Cardiolipin Biosynthesis CL(i-12:0/i-14:0/i-17:0/i-16:0) (SMP0051917, PW052825)

Organism: Homo sapiens
Category: Disease

Description:
Cardiolipin (CL) is an important component of the inner mitochondrial membrane where it constitutes about 20% of the total lipid composition. It is essential for the optimal function of numerous enzymes that are involved in mitochondrial energy metabolism. (Wikipedia) Cardiolipin biosynthesis occurs mainly in the mitochondria, but there also exists an alternative synthesis route for CDP-diacylglycerol that takes place in the endoplasmic reticulum. This second route may supplement this pathway. All membrane-localized enzymes are coloured dark green in the image. First, dihydroxyacetone phosphate (or glycerone phosphate) from glycolysis is used by the cytosolic enzyme glycerol-3-phosphate dehydrogenase [NAD(+)] to synthesize sn-glycerol 3-phosphate. Second, the mitochondrial outer membrane enzyme glycerol-3-phosphate acyltransferase esterifies an acyl-group to the sn-1 position of sn-glycerol 3-phosphate to form 1-acyl-sn-glycerol 3-phosphate (lysophosphatidic acid or LPA). Third, the enzyme 1-acyl-sn-glycerol-3-phosphate acyltransferase converts LPA into phosphatidic acid (PA or 1,2-diacyl-sn-glycerol 3-phosphate) by esterifying an acyl-group to the sn-2 position of the glycerol backbone. PA is then transferred to the inner mitochondrial membrane to continue cardiolipin synthesis. Fourth, magnesium-dependent phosphatidate cytidylyltransferase catalyzes the conversion of PA into CDP-diacylglycerol. Fifth, CDP-diacylglycerol--glycerol-3-phosphate 3-phosphatidyltransferase synthesizes phosphatidylglycerophosphate (PGP). Sixth, phosphatidylglycerophosphatase and protein-tyrosine phosphatase dephosphorylates PGP to form phosphatidylglycerol (PG). Last, cardiolipin synthase catalyzes the synthesis of cardiolipin by transferring a phosphatidyl group from a second CDP-diacylglycerol to PG. It requires a divalent metal cation cofactor. Newly synthesized cardiolipins undergo remodeling, a process carried out by the enzyme tafazzin. A mutated tafazzin gene disrupts this post-synthetic remodeling and causes Barth syndrome (BTHS), an X-linked human disease (PMID: 16973164). BTHS patients seem to lack acyl specificity and consequently, many potential cardiolipin species can exist (PMID: 16226238).

Reactions:
1. NADH + Dihydroxyacetone phosphate + Hydrogen Ion => NAD + Glycerol 3-phosphate; catalyst: Glycerol-3-phosphate dehydrogenase [NAD(+)], cytoplasmic (GPD1)
2. Isododecanoyl-CoA + Glycerol 3-phosphate => Coenzyme A + LPA(i-12:0/0:0); catalyst: Glycerol-3-phosphate acyltransferase 1, mitochondrial (GPAM)
3. LPA(i-12:0/0:0) + Isotetradecanoyl-CoA => Coenzyme A + PA(i-12:0/i-14:0); catalyst: 1-acyl-sn-glycerol-3-phosphate acyltransferase epsilon (AGPAT5)
4. PA(i-12:0/i-14:0) + Cytidine triphosphate => Pyrophosphate + CDP-DG(i-12:0/i-14:0); catalyst: Phosphatidate cytidylyltransferase 2 (CDS2); EC 2.7.7.41
5. Glycerol 3-phosphate + CDP-DG(i-12:0/i-14:0) => Cytidine monophosphate + PGP(i-12:0/i-14:0); catalyst: CDP-diacylglycerol--glycerol-3-phosphate 3-phosphatidyltransferase, mitochondrial (PGS1); EC 2.7.8.5
6. PGP(i-12:0/i-14:0) + Water => PG(i-12:0/i-14:0) + Phosphate; catalyst: Phosphatidylglycerophosphatase and protein-tyrosine phosphatase 1 (PTPMT1)
7. CDP-DG(i-17:0/i-16:0) + PG(i-12:0/i-14:0) => Cytidine monophosphate + CL(i-12:0/i-14:0/i-17:0/i-16:0); catalyst: Cardiolipin synthase (CRLS1)

Linked pathways:
Glycolysis via Dihydroxyacetone phosphate

Proteins:
Phosphatidate cytidylyltransferase 2 (CDS2, O95674); Cardiolipin synthase (CRLS1, Q9UJA2); CDP-diacylglycerol--glycerol-3-phosphate 3-phosphatidyltransferase, mitochondrial (PGS1, Q32NB8); Glycerol-3-phosphate acyltransferase 1, mitochondrial (GPAM, Q9HCL2); Glycerol-3-phosphate dehydrogenase [NAD(+)], cytoplasmic (GPD1, P21695); Phosphatidylglycerophosphatase and protein-tyrosine phosphatase 1 (PTPMT1, Q8WUK0); 1-acyl-sn-glycerol-3-phosphate acyltransferase epsilon (AGPAT5, Q9NUQ2)

Metabolites:
CDP-DG(i-12:0/i-14:0); CDP-DG(i-17:0/i-16:0); CL(i-12:0/i-14:0/i-17:0/i-16:0); Coenzyme A; Cytidine monophosphate; Cytidine triphosphate; Dihydroxyacetone phosphate; Glycerol 3-phosphate; Hydrogen Ion; Isododecanoyl-CoA; Isotetradecanoyl-CoA; LPA(i-12:0/0:0); NAD; NADH; PA(i-12:0/i-14:0); PG(i-12:0/i-14:0); PGP(i-12:0/i-14:0); Phosphate; Pyrophosphate; Water

References:
PMID 16678169, PMID 21173190, PMID 22409430, PMID 18238778, PMID 16460752, PMID 24549054, PMID 7772607, PMID 14702039, PMID 17974005